ecoli_deFBA (HannesBaukmann/pyrrrateFBA): genome-scale metabolic model of an organism or community that the file does not name
File ecoli_deFBA.xml in the GitHub repository HannesBaukmann/pyrrrateFBA.

The model has 284 reactions, 172 metabolites and 195 genes. Metabolites by compartment: cytosol 158, extracellular 14.
The model file names no subsystems; reactions are grouped by the subsystem or pathway that their identifiers have in BiGG, VMH, KEGG or MetaCyc, so a group may be only a fragment of its pathway.

Subsystems (reactions, genes):
- Reactions with no subsystem: 157, 135
- Exchange and demand reactions: 94, 0
- Transport: 24, 50
- Pentose phosphate pathway: 2, 2
- Anaplerotic Reactions: 2, 2
- Pyruvate metabolism: 1, 1
- Glycolysis / Gluconeogenesis: 1, 1
- Oxidative Phosphorylation: 1, 3
- Alternate Carbon Metabolism: 1, 1
- Alanine and Aspartate Metabolism: 1, 1